Organism: Homo sapiens
Category: Metabolic

Steps
1. NADH + Dihydroxyacetone phosphate + Hydrogen Ion => NAD + Glycerol 3-phosphate; enzyme: Glycerol-3-phosphate dehydrogenase [NAD(+)], cytoplasmic (GPD1)
2. Isotetracosanoyl-CoA + Glycerol 3-phosphate => Coenzyme A + LPA(i-24:0/0:0); enzyme: Glycerol-3-phosphate acyltransferase 1, mitochondrial (GPAM)
3. LPA(i-24:0/0:0) + Isotetradecanoyl-CoA => Coenzyme A + PA(i-24:0/i-14:0); enzyme: 1-acyl-sn-glycerol-3-phosphate acyltransferase alpha (AGPAT1)
4. Water + PA(i-24:0/i-14:0) => DG(i-24:0/i-14:0/0:0) + Phosphate; enzyme: Phosphatidate phosphatase LPIN1 (LPIN1)
5. DG(i-24:0/i-14:0/0:0) + Decanoyl-CoA => Coenzyme A + TG(i-24:0/i-14:0/10:0); enzyme: Diacylglycerol O-acyltransferase 1 (DGAT1)

Linked pathways
Glycolysis via Dihydroxyacetone phosphate

Proteins
Glycerol-3-phosphate acyltransferase 1, mitochondrial (GPAM, Q9HCL2); Glycerol-3-phosphate dehydrogenase [NAD(+)], cytoplasmic (GPD1, P21695); 1-acyl-sn-glycerol-3-phosphate acyltransferase alpha (AGPAT1, Q99943); Diacylglycerol O-acyltransferase 1 (DGAT1, O75907); Phosphatidate phosphatase LPIN1 (LPIN1, Q14693)

Metabolites
Coenzyme A; DG(i-24:0/i-14:0/0:0); Decanoyl-CoA; Dihydroxyacetone phosphate; Glycerol 3-phosphate; Hydrogen Ion; Isotetracosanoyl-CoA; Isotetradecanoyl-CoA; LPA(i-24:0/0:0); NAD; NADH; PA(i-24:0/i-14:0); Phosphate; TG(i-24:0/i-14:0/10:0); Water

Summary
A triglyceride (TG, triacylglycerol, TAG, or triacylglyceride) is an ester derived from glycerol and three fatty acids. Triglycerides are the main constituents of body fat in humans and other animals, as well as vegetable fat. They are also present in the blood to enable the bidirectional transference of adipose fat and blood glucose from the liver, and are a major component of human skin oils. (Wikipedia) De novo biosynthesis of triglycerides is also known as the phosphatidic acid pathway, and it is mainly associated with the liver and adipose tissue. All membrane-localized enzymes are coloured dark green in the image. First, dihydroxyacetone phosphate (or glycerone phosphate) from glycolysis is used by the cytosolic enzyme glycerol-3-phosphate dehydrogenase [NAD(+)] to synthesize sn-glycerol 3-phosphate. Second, the mitochondrial outer membrane enzyme glycerol-3-phosphate acyltransferase esterifies an acyl-group to the sn-1 position of sn-glycerol 3-phosphate to form 1-acyl-sn-glycerol 3-phosphate (lysophosphatidic acid or LPA). The next three steps are localized to the endoplasmic reticulum membrane. The enzyme 1-acyl-sn-glycerol-3-phosphate acyltransferase converts LPA into phosphatidic acid (1,2-diacyl-sn-glycerol 3-phosphate) by esterifying an acyl-group to the sn-2 position of the glycerol backbone. Next, magnesium-dependent phosphatidate phosphatase catalyzes the conversion of phosphatidic acid into diacylglycerol. Last, the enzyme diacylglycerol O-acyltransferase synthesizes triacylglycerol from diacylglycerol and a fatty acyl-CoA.

References
PMID 18238778, PMID 21873652, PMID 16214399, PMID 8944226, PMID 24549054, PMID 7772607, PMID 14702039, PMID 17974005

Pathway: De Novo Triacylglycerol Biosynthesis TG(i-24:0/i-14:0/10:0) (SMP0043030, PW043934)